One subsystem of Path2Models BMID000000142089, a genome-scale metabolic model of Xylella fastidiosa (strain GB514): 14 reactions and 9 genes.
The model assigns no subsystems; reactions are grouped by the KEGG pathway of their KEGG reaction, so a group may be only a fragment of its pathway. Arrows are two-way because the pipeline did not curate directions.

1. CDP-diacylglycerol:L-serine 3-phosphatidyltransferase, EC 2.7.8.8
   H(+) + CMP + 3-sn-phosphatidyl-L-serine ⇌ a CDP-diacylglycerol + L-serine  (intracellular)
   Genes: XFLM_02455

2. CTP:phosphatidate cytidyltransferase, EC 2.7.7.41
   H(+) + diphosphate(3-) + a CDP-diacylglycerol ⇌ H(+) + a 1,2-diacylglycerol-3-phosphate + CTP(3-)  (intracellular)
   Genes: XFLM_07040

3. ATP:1,2-diacylglycerol 3-phosphotransferase, EC 2.7.1.107
   H(+) + a 1,2-diacylglycerol-3-phosphate + ADP ⇌ ATP + 1,2-diacyl-sn-glycerol  (intracellular)
   Genes: XFLM_00950

4. 1,2-diacyl-sn-glycerol 3-phosphate phosphohydrolase, EC 3.1.3.4, 3.1.3.81
   1,2-diacyl-sn-glycerol + phosphate ⇌ a 1,2-diacylglycerol-3-phosphate + H2O  (intracellular)
   Genes: XFLM_00950

5. CTP:1,2-diacyl-sn-glycerol 3-phosphotransferase, EC 2.7.1.174
   H(+) + a 1,2-diacylglycerol-3-phosphate + CDP ⇌ 1,2-diacyl-sn-glycerol + CTP(3-)  (intracellular)
   Genes: XFLM_00950

6. CDP-diacylglycerol:sn-glycerol-3-phosphate 3-phosphatidyltransferase, EC 2.7.8.5
   H(+) + CMP + 3-(3-sn-phosphatidyl)-sn-glycerol 1-phosphate ⇌ a CDP-diacylglycerol + sn-glycerol 3-phosphate(2-)  (intracellular)
   Genes: XFLM_00735

7. CDP-diacylglycerol:phosphatidylglycerol 3-phosphatidyltransferase, EC 2.7.8.-, 2.7.8.5
   H(+) + CMP + a cardiolipin ⇌ a CDP-diacylglycerol + sn-glycerol 3-phosphate(2-)  (intracellular)
   Genes: XFLM_07855

8. acyl-CoA:sn-glycerol-3-phosphate 1-O-acyltransferase, EC 2.3.1.15
   CoA + 1-acyl-sn-glycerol 3-phosphate ⇌ acyl-CoA + sn-glycerol 3-phosphate(2-)  (intracellular)
   Genes: XFLM_06965

9. sn-Glycerol-3-phosphate:NAD+ 2-oxidoreductase, EC 1.1.1.261, 1.1.1.8, 1.1.1.94
   H(+) + NADH(2-) + glycerone phosphate ⇌ sn-glycerol 3-phosphate(2-) + NAD(+)  (intracellular)
   Genes: XFLM_11090

10. sn-Glycerol-3-phosphate:NADP+ 2-oxidoreductase, EC 1.1.1.261, 1.1.1.94
   H(+) + NADPH + glycerone phosphate ⇌ NADP(+) + sn-glycerol 3-phosphate(2-)  (intracellular)
   Genes: XFLM_11090

11. sn-Glycerol-3-phosphate:(acceptor) 2-oxidoreductase, EC 1.1.5.3, 1.1.99.5
   H(+) + sn-glycerol 3-phosphate(2-) + FAD ⇌ H(+) + FADH2 + glycerone phosphate  (intracellular)
   Genes: XFLM_00605

12. R07390, EC 2.7.8.-
   alditol + a cardiolipin ⇌ 2 sn-glycerol 3-phosphate(2-)  (intracellular)
   Genes: XFLM_07855

13. L-1-phosphatidylethanolamine:L-serine phosphatidyltransferase, EC 2.7.8.29
   ethanolamine + 3-sn-phosphatidyl-L-serine ⇌ sn-glycero-3-phosphoethanolamine zwitterion + L-serine  (intracellular)
   Genes: XFLM_08545

14. Phsophatidyl-L-serine carboxy-lyase, EC 4.1.1.65
   H(+) + 3-sn-phosphatidyl-L-serine ⇌ CO(2) + sn-glycero-3-phosphoethanolamine zwitterion  (intracellular)
   Genes: XFLM_08545

Subsystem: Glycerophospholipid metabolism